# Nucleotide metabolism - Marinobacter shengliensis
KEGG pathway mshe01232
Organism: Marinobacter shengliensis (Prokaryotes > Bacteria > other Gammaproteobacteria > Marinobacter)
Genes are placed on KEGG's reference pathway by orthology. The organism may not use every step.
Class: Pathway map

## Deoxyribonucleotide biosynthesis, ADP/GDP/CDP/UDP => dATP/dGTP/dCTP/dUTP (module M00053, complete in this genome)
1. ADP => dADP. dADP + Thioredoxin disulfide + H2O <=> Thioredoxin + ADP (R02017, EC 1.17.4.1). Catalysed by ribonucleoside-diphosphate reductase alpha chain: MAALD49_22530, nrdA (MAALD49_38690); ribonucleoside-diphosphate reductase beta chain: nrdB (MAALD49_38680).
2. dADP <=> dATP. ATP + dADP <=> ADP + dATP (R01137, EC 2.7.4.6). Catalysed by nucleoside-diphosphate kinase: ndk (MAALD49_22130).
3. New starting compound: GDP => dGDP. dGDP + Thioredoxin disulfide + H2O <=> GDP + Thioredoxin (R02019, EC 1.17.4.1). Catalysed by ribonucleoside-diphosphate reductase alpha chain: MAALD49_22530, nrdA; ribonucleoside-diphosphate reductase beta chain: nrdB.
4. dGDP <=> dGTP. ATP + dGDP <=> ADP + dGTP (R01857, EC 2.7.4.6). Catalysed by nucleoside-diphosphate kinase: ndk.
5. New starting compound: CDP => dCDP. dCDP + Thioredoxin disulfide + H2O <=> Thioredoxin + CDP (R02024, EC 1.17.4.1). Catalysed by ribonucleoside-diphosphate reductase alpha chain: MAALD49_22530, nrdA; ribonucleoside-diphosphate reductase beta chain: nrdB.
6. dCDP <=> dCTP. ATP + dCDP <=> ADP + dCTP (R02326, EC 2.7.4.6). Catalysed by nucleoside-diphosphate kinase: ndk.
7. New starting compound: UDP <=> dUDP. dUDP + Thioredoxin disulfide + H2O <=> Thioredoxin + UDP (R02018, EC 1.17.4.1). Catalysed by ribonucleoside-diphosphate reductase alpha chain: MAALD49_22530, nrdA; ribonucleoside-diphosphate reductase beta chain: nrdB.
8. dUDP <=> dUTP. ATP + dUDP <=> ADP + dUTP (R02331, EC 2.7.4.6). Catalysed by nucleoside-diphosphate kinase: ndk.

## Pyrimidine deoxyribonucleotide biosynthesis, UDP => dTTP (module M00938, complete in this genome)
1. UDP <=> dUDP. Reaction R02018 (MAALD49_22530, nrdA, nrdB), as in step 7 of module M00053.
2. dUDP <=> dUTP. Reaction R02331 (ndk), as in step 8 of module M00053.
3. dUTP => dUMP. dUTP + H2O <=> dUMP + Diphosphate (R02100, EC 3.6.1.23). Catalysed by dUTP diphosphatase: dut (MAALD49_35440).
4. dUMP => dTMP. dUMP + 5,10-Methylenetetrahydrofolate <=> Dihydrofolate + dTMP (R02101, EC 2.1.1.45). Catalysed by thymidylate synthase: thyA (MAALD49_09160).
5. dTMP => dTDP. ATP + dTMP <=> ADP + dTDP (R02094, EC 2.7.4.9). Catalysed by dTMP kinase: tmk (MAALD49_15630).
6. dTDP <=> dTTP. ATP + dTDP <=> ADP + dTTP (R02093, EC 2.7.4.6). Catalysed by nucleoside-diphosphate kinase: ndk.

## Guanine ribonucleotide biosynthesis, IMP => GDP,GTP (module M00050, complete in this genome)
1. IMP => Xanthosine 5'-phosphate. IMP + NAD+ + H2O <=> Xanthosine 5'-phosphate + NADH + H+ (R01130, EC 1.1.1.205). Catalysed by IMP dehydrogenase: guaB (MAALD49_17570).
2. Xanthosine 5'-phosphate => GMP. ATP + Xanthosine 5'-phosphate + Ammonia <=> AMP + Diphosphate + GMP (R01230, EC 6.3.5.2). Catalysed by GMP synthase (glutamine-hydrolysing): guaA (MAALD49_11680), guaA (MAALD49_17580). Alternatively: ATP + Xanthosine 5'-phosphate + L-Glutamine + H2O <=> AMP + Diphosphate + GMP + L-Glutamate (R01231, EC 6.3.5.2). Catalysed by GMP synthase (glutamine-hydrolysing): guaA.
3. GMP <=> GDP. ATP + GMP <=> ADP + GDP (R00332, EC 2.7.4.8). Catalysed by guanylate kinase: gmk (MAALD49_06130).
4. GDP <=> GTP. ATP + GDP <=> ADP + GTP (R00330, EC 2.7.4.6). Catalysed by nucleoside-diphosphate kinase: ndk.

## Pyrimidine ribonucleotide biosynthesis, UMP => UDP/UTP,CDP/CTP (module M00052, complete in this genome)
1. UMP <=> UDP. ATP + UMP <=> ADP + UDP (R00158, EC 2.7.4.22). Catalysed by uridylate kinase: pyrH (MAALD49_24960).
2. UDP <=> UTP. ATP + UDP <=> ADP + UTP (R00156, EC 2.7.4.6). Catalysed by nucleoside-diphosphate kinase: ndk.
3. UTP => CTP. ATP + UTP + Ammonia <=> ADP + Orthophosphate + CTP (R00571, EC 6.3.4.2). Catalysed by CTP synthase: pyrG (MAALD49_24050). Alternatively: ATP + UTP + L-Glutamine + H2O <=> ADP + Orthophosphate + CTP + L-Glutamate (R00573, EC 6.3.4.2). Catalysed by CTP synthase: pyrG.
4. CTP <=> CDP. ATP + CDP <=> ADP + CTP (R00570, EC 2.7.4.6). Catalysed by nucleoside-diphosphate kinase: ndk.

## Adenine ribonucleotide biosynthesis, IMP => ADP,ATP (module M00049, complete in this genome)
1. IMP => N6-(1,2-Dicarboxyethyl)-AMP. GTP + IMP + L-Aspartate <=> GDP + Orthophosphate + N6-(1,2-Dicarboxyethyl)-AMP (R01135, EC 6.3.4.4). Catalysed by adenylosuccinate synthase: purA (MAALD49_27410).
2. N6-(1,2-Dicarboxyethyl)-AMP => AMP. N6-(1,2-Dicarboxyethyl)-AMP <=> Fumarate + AMP (R01083, EC 4.3.2.2). Catalysed by adenylosuccinate lyase: MAALD49_17200.
3. AMP <=> ADP. ATP + AMP <=> 2 ADP (R00127, EC 2.7.4.3). Catalysed by adenylate kinase: adk (MAALD49_10770).
4. ADP <=> ATP. ATP + NDP <=> ADP + Nucleoside triphosphate (R00331, EC 2.7.4.6). Catalysed by nucleoside-diphosphate kinase: ndk.

## Adenine ribonucleotide degradation, AMP => Urate (module M00958, partly present)
1. AMP => IMP. Reaction R00181. No gene is listed for this step.
2. IMP => Inosine. IMP + H2O <=> Inosine + Orthophosphate (R01126, EC 3.1.3.5, 3.1.3.-). Catalysed by 5'-nucleotidase: MAALD49_40600; 5'/3'-nucleotidase: surE (MAALD49_23980); 5'-nucleotidase / UDP-sugar diphosphatase: MAALD49_03060; GMP/IMP 5'-nucleotidase: MAALD49_37310.
3. From the substrate of step 1: AMP => Adenosine. AMP + H2O <=> Adenosine + Orthophosphate (R00183, EC 3.1.3.5). Catalysed by 5'-nucleotidase: MAALD49_40600; 5'/3'-nucleotidase: surE; 5'-nucleotidase / UDP-sugar diphosphatase: MAALD49_03060.
4. Adenosine => Inosine. Adenosine + H2O <=> Inosine + Ammonia (R01560, EC 3.5.4.4). Catalysed by purine-nucleoside/S-methyl-5'-thioadenosine phosphorylase / adenosine deaminase: yfiH (MAALD49_08620).
5. Inosine <=> Hypoxanthine. Inosine + Orthophosphate <=> Hypoxanthine + alpha-D-Ribose 1-phosphate (R01863, EC 2.4.2.1). Catalysed by purine-nucleoside/S-methyl-5'-thioadenosine phosphorylase / adenosine deaminase: yfiH; purine/pyrimidine-nucleoside phosphorylase: MAALD49_26510.
6. Hypoxanthine => Xanthine. Reaction R01768 or R01769. No gene is listed for this step.
7. Xanthine => Urate. Reaction R02103 or R02107. No gene is listed for this step.

## Guanine ribonucleotide degradation, GMP => Urate (module M00959, partly present)
1. GMP => Guanosine. GMP + H2O <=> Guanosine + Orthophosphate (R01227, EC 3.1.3.5, 3.1.3.-). Catalysed by 5'-nucleotidase: MAALD49_40600; 5'/3'-nucleotidase: surE; 5'-nucleotidase / UDP-sugar diphosphatase: MAALD49_03060; GMP/IMP 5'-nucleotidase: MAALD49_37310.
2. Guanosine <=> Guanine. Guanosine + Orthophosphate <=> Guanine + alpha-D-Ribose 1-phosphate (R02147, EC 2.4.2.1). Catalysed by purine-nucleoside/S-methyl-5'-thioadenosine phosphorylase / adenosine deaminase: yfiH; purine/pyrimidine-nucleoside phosphorylase: MAALD49_26510.
3. Guanine => Xanthine. Reaction R01676. No gene is listed for this step.
4. Xanthine => Urate. Reaction R02103 or R02107. No gene is listed for this step.

## Further reactions
AMP => Adenine. AMP + H2O <=> Adenine + D-Ribose 5-phosphate (R00182, EC 3.2.2.4). Catalysed by pyrimidine/purine-5'-nucleotide nucleosidase: MAALD49_36320.
Adenine <=> AMP. AMP + Diphosphate <=> Adenine + 5-Phospho-alpha-D-ribose 1-diphosphate (R00190, EC 2.4.2.7). Catalysed by adenine phosphoribosyltransferase: apt (MAALD49_27910).
Hypoxanthine => IMP. IMP + Diphosphate <=> Hypoxanthine + 5-Phospho-alpha-D-ribose 1-diphosphate (R01132, EC 2.4.2.8). Catalysed by hypoxanthine phosphoribosyltransferase: MAALD49_35750.
dGMP => Deoxyguanosine. dGMP + H2O <=> Deoxyguanosine + Orthophosphate (R01968, EC 3.1.3.5, 3.1.3.89). Catalysed by 5'-nucleotidase: MAALD49_40600; 5'/3'-nucleotidase: surE; 5'-deoxynucleotidase: MAALD49_01540; 5'-nucleotidase / UDP-sugar diphosphatase: MAALD49_03060.
Guanine => GMP. GMP + Diphosphate <=> Guanine + 5-Phospho-alpha-D-ribose 1-diphosphate (R01229, EC 2.4.2.8). Catalysed by hypoxanthine phosphoribosyltransferase: MAALD49_35750.
dGMP <=> dGDP. ATP + dGMP <=> ADP + dGDP (R02090, EC 2.7.4.8). Catalysed by guanylate kinase: gmk.
CMP => Cytosine. CMP + H2O <=> Cytosine + D-Ribose 5-phosphate (R00510, EC 3.2.2.10). Catalysed by pyrimidine/purine-5'-nucleotide nucleosidase: MAALD49_36320.
Cytosine => Uracil. Cytosine + H2O <=> Uracil + Ammonia (R00974, EC 3.5.4.1). Catalysed by cytosine/creatinine deaminase: codA (MAALD49_28990).
Uracil => UMP. UMP + Diphosphate <=> Uracil + 5-Phospho-alpha-D-ribose 1-diphosphate (R00966, EC 2.4.2.9). Catalysed by uracil phosphoribosyltransferase: upp (MAALD49_14480); pyrimidine operon attenuation protein / uracil phosphoribosyltransferase: pyrR (MAALD49_37410).
UMP => Uridine. UMP + H2O <=> Uridine + Orthophosphate (R00963, EC 3.1.3.5). Catalysed by 5'-nucleotidase: MAALD49_40600; 5'/3'-nucleotidase: surE; 5'-nucleotidase / UDP-sugar diphosphatase: MAALD49_03060.
UMP => Uracil. UMP + H2O <=> Uracil + D-Ribose 5-phosphate (R12955, EC 3.2.2.10). Catalysed by pyrimidine/purine-5'-nucleotide nucleosidase: MAALD49_36320.
Uridine <=> Uracil. Uridine + Orthophosphate <=> Uracil + alpha-D-Ribose 1-phosphate (R01876, EC 2.4.2.2). Catalysed by purine/pyrimidine-nucleoside phosphorylase: MAALD49_26510.
CMP => Cytidine. CMP + H2O <=> Cytidine + Orthophosphate (R00511, EC 3.1.3.5). Catalysed by 5'-nucleotidase: MAALD49_40600; 5'/3'-nucleotidase: surE; 5'-nucleotidase / UDP-sugar diphosphatase: MAALD49_03060.
CMP <=> CDP. ATP + CMP <=> ADP + CDP (R00512, EC 2.7.4.25). Catalysed by CMP/dCMP kinase: cmk (MAALD49_23110).
Cytidine <=> Cytosine. Cytidine + Orthophosphate <=> Cytosine + alpha-D-Ribose 1-phosphate (R02296, EC 2.4.2.2). Catalysed by purine/pyrimidine-nucleoside phosphorylase: MAALD49_26510.
dUMP => dUDP. ATP + dUMP <=> ADP + dUDP (R02098, EC 2.7.4.9). Catalysed by dTMP kinase: tmk.
dUMP => Deoxyuridine. dUMP + H2O <=> Deoxyuridine + Orthophosphate (R02102, EC 3.1.3.5, 3.1.3.89). Catalysed by 5'-nucleotidase: MAALD49_40600; 5'/3'-nucleotidase: surE; 5'-deoxynucleotidase: MAALD49_01540; 5'-nucleotidase / UDP-sugar diphosphatase: MAALD49_03060.
dCMP => Deoxycytidine. dCMP + H2O <=> Deoxycytidine + Orthophosphate (R01664, EC 3.1.3.5, 3.1.3.89). Catalysed by 5'-nucleotidase: MAALD49_40600; 5'/3'-nucleotidase: surE; 5'-deoxynucleotidase: MAALD49_01540; 5'-nucleotidase / UDP-sugar diphosphatase: MAALD49_03060.
dCMP <=> dCDP. ATP + dCMP <=> ADP + dCDP (R01665, EC 2.7.4.25). Catalysed by CMP/dCMP kinase: cmk.
dCTP => dUTP. dCTP + H2O <=> dUTP + Ammonia (R02325, EC 3.5.4.13). Catalysed by dCTP deaminase: dcd (MAALD49_23830).
dTMP => Thymidine. dTMP + H2O <=> Thymidine + Orthophosphate (R01569, EC 3.1.3.5, 3.1.3.89). Catalysed by 5'-nucleotidase: MAALD49_40600; 5'/3'-nucleotidase: surE; 5'-deoxynucleotidase: MAALD49_01540; 5'-nucleotidase / UDP-sugar diphosphatase: MAALD49_03060.
dTMP => Thymine. dTMP + H2O <=> Thymine + 2-Deoxy-D-ribose 1-phosphate (R12956, EC 3.2.2.10). Catalysed by pyrimidine/purine-5'-nucleotide nucleosidase: MAALD49_36320.
Thymidine <=> Thymine. Thymidine + Orthophosphate <=> Thymine + 2-Deoxy-D-ribose 1-phosphate (R01570, EC 2.4.2.2). Catalysed by purine/pyrimidine-nucleoside phosphorylase: MAALD49_26510.
dTTP => dTMP. dTTP + H2O <=> dTMP + Diphosphate (R11323, EC 3.6.1.9, 3.6.1.-). Catalysed by nucleoside triphosphate diphosphatase: MAALD49_10720; nucleoside triphosphate pyrophosphatase: MAALD49_27020.
Adenosine <=> Adenine. Adenosine + Orthophosphate <=> Adenine + alpha-D-Ribose 1-phosphate (R01561, EC 2.4.2.1). Catalysed by purine-nucleoside/S-methyl-5'-thioadenosine phosphorylase / adenosine deaminase: yfiH; purine/pyrimidine-nucleoside phosphorylase: MAALD49_26510.
Xanthine => Xanthosine 5'-phosphate. Xanthosine 5'-phosphate + Diphosphate <=> Xanthine + 5-Phospho-alpha-D-ribose 1-diphosphate (R02142, EC 2.4.2.8). Catalysed by hypoxanthine phosphoribosyltransferase: MAALD49_35750.
Xanthosine 5'-phosphate => Xanthosine. Xanthosine 5'-phosphate + H2O <=> Xanthosine + Orthophosphate (R02719, EC 3.1.3.5). Catalysed by 5'-nucleotidase: MAALD49_40600; 5'/3'-nucleotidase: surE; 5'-nucleotidase / UDP-sugar diphosphatase: MAALD49_03060.
Xanthosine <=> Xanthine. Xanthosine + Orthophosphate <=> Xanthine + alpha-D-Ribose 1-phosphate (R02297, EC 2.4.2.1). Catalysed by purine/pyrimidine-nucleoside phosphorylase: MAALD49_26510.
ATP => AMP. ATP + H2O <=> AMP + Diphosphate (R00087, EC 3.6.1.9). Catalysed by nucleoside triphosphate diphosphatase: MAALD49_10720.
ATP => dATP. ATP + Formate <=> dATP + CO2 + H2O (R11634, EC 1.1.98.6). Catalysed by ribonucleoside-triphosphate reductase (formate): MAALD49_31060.
GTP => GMP. GTP + H2O <=> GMP + Diphosphate (R00426, EC 3.6.1.9). Catalysed by nucleoside triphosphate diphosphatase: MAALD49_10720.
GTP => dGTP. GTP + Formate <=> dGTP + CO2 + H2O (R11633, EC 1.1.98.6). Catalysed by ribonucleoside-triphosphate reductase (formate): MAALD49_31060.
UTP => UMP. UTP + H2O <=> UMP + Diphosphate (R00662, EC 3.6.1.9, 3.6.1.-). Catalysed by nucleoside triphosphate diphosphatase: MAALD49_10720; nucleoside triphosphate pyrophosphatase: MAALD49_27020.
UTP => dUTP. UTP + Formate <=> dUTP + CO2 + H2O (R11635, EC 1.1.98.6). Catalysed by ribonucleoside-triphosphate reductase (formate): MAALD49_31060.
CTP => CMP. CTP + H2O <=> CMP + Diphosphate (R00515, EC 3.6.1.9, 3.6.1.-). Catalysed by nucleoside triphosphate diphosphatase: MAALD49_10720; nucleoside triphosphate pyrophosphatase: MAALD49_27020.
CTP => dCTP. CTP + Formate <=> dCTP + CO2 + H2O (R11636, EC 1.1.98.6). Catalysed by ribonucleoside-triphosphate reductase (formate): MAALD49_31060.
XTP => Xanthosine 5'-phosphate. XTP + H2O <=> Xanthosine 5'-phosphate + Diphosphate (R02720, EC 3.6.1.66). Catalysed by XTP/dITP diphosphohydrolase: MAALD49_05910.
dIDP <=> dITP. ATP + dIDP <=> ADP + dITP (R03530, EC 2.7.4.6). Catalysed by nucleoside-diphosphate kinase: ndk.
dITP => 2'-Deoxyinosine 5'-phosphate. dITP + H2O <=> 2'-Deoxyinosine 5'-phosphate + Diphosphate (R03531, EC 3.6.1.66). Catalysed by XTP/dITP diphosphohydrolase: MAALD49_05910.
2'-Deoxyinosine 5'-phosphate => Deoxyinosine. 2'-Deoxyinosine 5'-phosphate + H2O <=> Deoxyinosine + Orthophosphate (R12958, EC 3.1.3.5, 3.1.3.89). Catalysed by 5'-nucleotidase: MAALD49_40600; 5'/3'-nucleotidase: surE; 5'-deoxynucleotidase: MAALD49_01540; 5'-nucleotidase / UDP-sugar diphosphatase: MAALD49_03060.
IDP <=> ITP. ATP + IDP <=> ADP + ITP (R00722, EC 2.7.4.6). Catalysed by nucleoside-diphosphate kinase: ndk.
dAMP <=> dADP. ATP + dAMP <=> ADP + dADP (R01547, EC 2.7.4.3). Catalysed by adenylate kinase: adk.
dAMP => Deoxyadenosine. dAMP + H2O <=> Deoxyadenosine + Orthophosphate (R02088, EC 3.1.3.5, 3.1.3.89). Catalysed by 5'-nucleotidase: MAALD49_40600; 5'/3'-nucleotidase: surE; 5'-deoxynucleotidase: MAALD49_01540; 5'-nucleotidase / UDP-sugar diphosphatase: MAALD49_03060.

## Modules complete in this genome
Adenine ribonucleotide biosynthesis, IMP => ADP,ATP (M00049)
Guanine ribonucleotide biosynthesis, IMP => GDP,GTP (M00050)
Pyrimidine ribonucleotide biosynthesis, UMP => UDP/UTP,CDP/CTP (M00052)
Deoxyribonucleotide biosynthesis, ADP/GDP/CDP/UDP => dATP/dGTP/dCTP/dUTP (M00053)
Pyrimidine deoxyribonucleotide biosynthesis, UDP => dTTP (M00938)
